One subsystem of Lactobacillus rhamnosus strain 988_LRHA (Tjmoutinho/Lactobacillus), a genome-scale metabolic model of Lacticaseibacillus rhamnosus: 4 reactions and 2 genes.
The model file names no subsystems; reactions are grouped by the subsystem or pathway that their identifiers have in BiGG, VMH, KEGG or MetaCyc, so a group may be only a fragment of its pathway.

1. rxn04779, EC 3.5.4.-
   H2O + H+ + Cyromazine <=> NH3 + N-Cyclopropylammeline  (cytosol)
   Genes: 47715__SBML_DOTtSBML_DOT__peg_._732

2. rxn04780, EC 3.5.4.-
   H2O + H+ + N-Cyclopropylammeline <=> NH3 + N-Cyclopropylammelide  (cytosol)
   Genes: 47715__SBML_DOTtSBML_DOT__peg_._732

3. rxn04781, EC 3.5.4.-
   H2O + H+ + N-Cyclopropylammelide <=> Cyanuric acid + Cyclopropylamine  (cytosol)
   Genes: 47715__SBML_DOTtSBML_DOT__peg_._732

4. biuret amidohydrolase, EC 3.5.1.84
   H2O + Biuret <=> NH3 + Allophanate  (cytosol)
   Genes: 47715__SBML_DOTtSBML_DOT__peg_._576

Subsystem: Atrazine degradation